One subsystem of 33945.8 (emmamglass/ProbioticsAndWomensHealth), a genome-scale metabolic model of Enterococcus avium: 21 reactions and 165 genes.
The model file names no subsystems; reactions are grouped by the subsystem or pathway that their identifiers have in BiGG, VMH, KEGG or MetaCyc, so a group may be only a fragment of its pathway.
The model names genes by KEGG entries, such as bcir:C2I06_15495. These are probably homologs, not this organism's own genes.

reaction | equation | compartment | EC | gene rule | PMID
Protein-N(pai)-phosphohistidine:sugar N(pai)-phosphotransferase | beta-D-Mannose + Protein N-pros-phosphohistidine ⇌ D-mannose-6-phosphate + Protein histidine | cytosol | 2.7.1.69 | bcir:C2I06_15495 or eav:EH197_10250 or lpq:AF91_15385 or eav:EH197_19880 or epo:Epro_0090 or eav:EH197_20895 or arf:AR1Y2_1430 or eav:EH197_20780 or efa:EF0815 or egv:EGCR1_06925 or caer:CSV91_08800 or eav:EH197_02565 or eav:EH197_19870 or eav:EH197_13450 or str:Sterm_2096 or wpa:CO680_00690 or eav:EH197_10260 or eav:EH197_00575 or eav:EH197_09230 or eav:EH197_05950 or tto:Thethe_01740 or eav:EH197_20910 or lalw:BTM29_03550 or pft:JBW_04322 or bcl:ABC4073 or cbei:LF65_01015 or ssb:SSUBM407_0391 or eft:M395_08275 or eav:EH197_02560 or tte:TTE0194 or gfe:Gferi_12410 or eav:EH197_19865 or din:Selin_1893 or cdc:CD196_3092 or eav:EH197_20785 or egv:EGCR1_06910 or smu:SMU_103 or tep:TepRe1_1697 or eav:EH197_10255 or efl:EF62_2207 or arf:AR1Y2_1318 or law:LACWKB8_0070 or eav:EH197_19875 or eav:EH197_05955 or efl:EF62_2209 or ssob:DK181_06865 or efu:HMPREF0351_12963 or bcl:ABC4072 or eav:EH197_09220 or carc:NY10_2172 or eav:EH197_20900 or eav:EH197_04890 or eav:EH197_09235 or tto:Thethe_01739 or puf:UFO1_0313 or lzh:D1B17_12095 | -
D-Mannose 6-phosphate 1,6-phosphomutase | D-Mannose1-phosphate ⇌ D-mannose-6-phosphate | cytosol | 5.4.2.8 | efq:DR75_2627 | -
D-mannose-6-phosphate aldose-ketose-isomerase | D-mannose-6-phosphate ⇌ 6-O-phosphonato-beta-D-fructofuranose | cytosol | 5.3.1.8 | eav:EH197_02545 or eav:EH197_19545 or sgp:SpiGrapes_2414 or eav:EH197_09430 | -
ATP:D-fructose 6-phosphotransferase | ATP + D-Fructose ⇌ ADP + H+ + 6-O-phosphonato-beta-D-fructofuranose | cytosol | 2.7.1.1, 2.7.1.4 | eav:EH197_09445 | -
D-Mannitol-1-Phosphate:Nad+ 5-Oxidoreductase | NAD + D-mannitol-1-phosphate ⇌ NADH + H+ + 6-O-phosphonato-beta-D-fructofuranose | cytosol | 1.1.1.140 | efm:M7W_1510 or eav:EH197_05770 or eav:EH197_13565 or eav:EH197_19840 | -
D-allulose-6-phosphate 3-epimerase | Allulose 6-phosphate ⇌ 6-O-phosphonato-beta-D-fructofuranose | cytosol | 5.1.3.- | eav:EH197_23385 or egv:EGCR1_06890 or eav:EH197_05190 | -
Protein-N(pai)-phosphohistidine:sugar N(pai)-phosphotransferase | Sorbitol + Protein N-pros-phosphohistidine ⇌ D-mannitol-1-phosphate + Protein histidine | cytosol | 2.7.1.69 | eav:EH197_04985 or eav:EH197_06015 or eav:EH197_06040 or eav:EH197_06010 or eav:EH197_00810 or egv:EGCR1_00665 or eav:EH197_19575 or eav:EH197_00820 or egv:EGCR1_00655 or eav:EH197_05230 or eav:EH197_05235 or eav:EH197_05225 or eav:EH197_04980 or eav:EH197_00815 or eav:EH197_04990 or egv:EGCR1_00660 | -
D-sorbitol-6-phosphate:NAD 2-oxidoreductase | NAD + D-mannitol-1-phosphate ⇌ NADH + H+ + D-fructose-6-phosphate | cytosol | 1.1.1.140 | eav:EH197_05745 or eav:EH197_22900 or eav:EH197_05210 | -
rxn02313 | L-Sorbose 1P + NADPH + H+ ⇌ NADP + D-mannitol-1-phosphate | cytosol | 1.1.1.- | eav:EH197_22875 | -
Protein-N(pai)-phosphohistidine:sugar N(pai)-phosphotransferase | D-Mannitol + Protein N-pros-phosphohistidine ⇌ 1-O-phosphonato-D-mannitol + Protein histidine | cytosol | 2.7.1.69 | efm:M7W_1511 or eav:EH197_19855 or efm:M7W_1512 or dat:HRM2_08670 or eav:EH197_19845 | -
Protein-N(pai)-phosphohistidine:sugar N(pai)-phosphotransferase | D-Fructose + Protein N-pros-phosphohistidine ⇌ D-fructose-1-phosphate + Protein histidine | cytosol | 2.7.1.69 | eav:EH197_23395 or eav:EH197_23995 or eav:EH197_23390 or lrl:LC705_00452 or eav:EH197_22635 or puf:UFO1_3331 or egv:EGCR1_00780 or eav:EH197_22640 or eav:EH197_05165 or egv:EGCR1_00770 or eav:EH197_04605 or eav:EH197_06310 or mta:Moth_0014 or erd:G7062_10280 or aur:HMPREF9243_0242 or eav:EH197_09600 or tit:Thit_2024 or emu:EMQU_2818 or eav:EH197_20905 or eav:EH197_24000 or eav:EH197_22645 or eav:EH197_06305 or ssa:SSA_0222 or vbs:EGM51_02245 or eav:EH197_06295 or eav:EH197_23405 or eav:EH197_16175 or eav:EH197_04610 or eav:EH197_23400 or egv:EGCR1_00775 | -
D-Fructose 1-phosphate D-glyceraldehyde-3-phosphate-lyase | D-fructose-1-phosphate ⇌ D-Glyceraldehyde + Glycerone-phosphate | cytosol | 4.1.2.13 | eav:EH197_13540 or eav:EH197_13730 or eav:EH197_05405 or eav:EH197_02665 or eav:EH197_06300 or eav:EH197_20880 or egv:EGCR1_11265 or eav:EH197_22625 or eav:EH197_22630 | -
L-Fuculose-1-Phosphate Lactaldehyde-Lyase | L-Fuculose1-phosphate ⇌ Glycerone-phosphate + L-Lactaldehyde | cytosol | 4.1.2.17 | eav:EH197_02580 or eav:EH197_00790 or eav:EH197_08230 | -
L-Rhamnulose-1-phosphate lactaldehyde-lyase | L-Rhamnulose 1-phosphate ⇌ Glycerone-phosphate + L-Lactaldehyde | cytosol | 4.1.2.19 | eav:EH197_05395 or eav:EH197_21900 or eav:EH197_03280 or eav:EH197_00770 | -
Fructose-1-Phosphate Kinase | ATP + D-fructose-1-phosphate ⇌ ADP + H+ + D-fructose-1,6-bisphosphate | cytosol | 2.7.1.56 | eav:EH197_16170 or eav:EH197_24005 | -
Protein-N(pai)-phosphohistidine:sugar N(pai)-phosphotransferase | L-Sorbose + Protein N-pros-phosphohistidine ⇌ L-Sorbose 1P + Protein histidine | cytosol | 2.7.1.69 | eav:EH197_22880 or eav:EH197_22885 or eav:EH197_22895 or tto:Thethe_01741 or eav:EH197_22890 | -
D-Glucitol:NAD+ 2-oxidoreductase | Sorbitol + NAD ⇌ D-Fructose + NADH + H+ | cytosol | 1.1.1.124, 1.1.1.138, 1.1.1.14 | eav:EH197_13550 or egv:EGCR1_00570 or eav:EH197_00755 or eav:EH197_06270 or eav:EH197_12355 or eav:EH197_05390 or eav:EH197_09610 or eav:EH197_08265 or eav:EH197_00930 or egv:EGCR1_06905 or eav:EH197_06020 | -
beta-D-Fructan fructohydrolase | Levan + H2O ⇌ D-Fructose | cytosol | 3.2.1.80 | lpap:LBPC_0342 or lmal:LM596_10215 or lca:LSEI_0564 | -
D-Allose-6-Phosphate Aldose-Ketose-Isomerase | D-Allose 6-phosphate ⇌ Allulose 6-phosphate | cytosol | 5.3.1.- | egv:EGCR1_15850 or eav:EH197_06185 | -
L-Rhamnose ketol-isomerase | alpha-L-Rhamnose ⇌ L-Rhamnulose | cytosol | 5.3.1.14 | eav:EH197_03285 | -
ATP:L-rhamnulose 1-phosphotransferase | L-Rhamnulose + ATP ⇌ L-Rhamnulose 1-phosphate + ADP + H+ | cytosol | 2.7.1.5 | eav:EH197_03290 | -

Subsystem: Fructose and mannose metabolism